# Cardiolipin Biosynthesis CL(a-15:0/16:0/i-22:0/i-24:0) (SMP0685746)

Organism: Rattus norvegicus
Category: Metabolite Pathway / Metabolic
Propagated by homology from SMP0235128

## Summary
Cardiolipin (CL) is an important component of the inner mitochondrial membrane where it constitutes about 20% of the total lipid composition. It is essential for the optimal function of numerous enzymes that are involved in mitochondrial energy metabolism (Wikipedia). Cardiolipin biosynthesis occurs mainly in the mitochondria, but there also exists an alternative synthesis route for CDP-diacylglycerol that takes place in the endoplasmic reticulum. This second route may supplement this pathway. All membrane-localized enzymes are coloured dark green in the image. First, dihydroxyacetone phosphate (or glycerone phosphate) from glycolysis is used by the cytosolic enzyme glycerol-3-phosphate dehydrogenase [NAD(+)] to synthesize sn-glycerol 3-phosphate. Second, the mitochondrial outer membrane enzyme glycerol-3-phosphate acyltransferase esterifies an acyl-group to the sn-1 position of sn-glycerol 3-phosphate to form 1-acyl-sn-glycerol 3-phosphate (lysophosphatidic acid or LPA). Third, the enzyme 1-acyl-sn-glycerol-3-phosphate acyltransferase converts LPA into phosphatidic acid (PA or 1,2-diacyl-sn-glycerol 3-phosphate) by esterifying an acyl-group to the sn-2 position of the glycerol backbone. PA is then transferred to the inner mitochondrial membrane to continue cardiolipin synthesis. Fourth, magnesium-dependent phosphatidate cytidylyltransferase catalyzes the conversion of PA into CDP-diacylglycerol. Fifth, CDP-diacylglycerol--glycerol-3-phosphate 3-phosphatidyltransferase synthesizes phosphatidylglycerophosphate (PGP). Sixth, phosphatidylglycerophosphatase and protein-tyrosine phosphatase dephosphorylates PGP to form phosphatidylglycerol (PG). Last, cardiolipin synthase catalyzes the synthesis of cardiolipin by transferring a phosphatidyl group from a second CDP-diacylglycerol to PG. It requires a divalent metal cation cofactor.

## References
PMID 15057822, PMID 22673903, PMID 15489334, PMID 15632090